Model Exported from COBRA Toolbox (emilpaulitz/PCM): Phylloquinone biosynthesis
Organism: an organism or community that the file does not name
11 reactions and 4 genes.

reaction | equation | compartment | EC | gene rule | PMID
(1R,6R)-6-hydroxy-2-succinylcyclohexa-2,4-diene-1-carboxylate hydrolyase (2-succinylbenzoate-forming) | (1R,6R)-6-Hydroxy-2-succinylcyclohexa-2,4-diene-1-carboxylate -> H2O, water + 2-Succinylbenzoate | chloroplast | 4.2.1.113 | At1g68890/At1g68900 | -
R12254 | O2, oxygen + 2 1,4-Dihydroxy-2-naphthoate <-> 2 H2O, water + 2 2-Carboxy-1,4-naphthoquinone | chloroplast | - | unknown gene | -
1,4-dihydroxy-2-naphthoyl-CoA hydrolase | H2O, water + 1,4-Dihydroxy-2-naphthoyl-CoA <-> CoA + 4 H+, proton + 1,4-Dihydroxy-2-naphthoate | chloroplast | 3.1.2.28 | unknown gene | -
2-succinyl-5-enolpyruvyl-6-hydroxy-3-cyclohexene-1-carboxylate synthase | alpha-Ketoglutarate, 2-Oxoglutarate + 2 H+, proton + Isochorismate -> CO2, carbon dioxide + 2-Succinyl-5-enolpyruvyl-6-hydroxy-3-cyclohexene-1-carboxylate | chloroplast | 2.2.1.9 | At1g68890/At1g68900 | -
2-succinyl-6-hydroxy-2,4-cyclohexadiene-1-carboxylate synthase | 2-Succinyl-5-enolpyruvyl-6-hydroxy-3-cyclohexene-1-carboxylate -> Pyruvate + H+, proton + (1R,6R)-6-Hydroxy-2-succinylcyclohexa-2,4-diene-1-carboxylate | chloroplast | 4.2.99.20 | At1g68890/At1g68900 | -
O-succinylbenzoate:CoA ligase (AMP-forming) | Adenosine 5-triphosphate + CoA + 3 H+, proton + 2-Succinylbenzoate -> Diphosphate, Pyrophosphate + Adenosine 5-monophosphate + 2-Succinylbenzoyl-CoA | chloroplast | 6.2.1.26 | At1g30520 | -
4-(2-carboxyphenyl)-4-oxobutanoyl-CoA dehydratase (cyclizing) | 2-Succinylbenzoyl-CoA -> H2O, water + 1,4-Dihydroxy-2-naphthoyl-CoA | chloroplast | 4.1.3.36 | GRMZM2G060156_T01.CDS or GRMZM2G060156_T02.CDS | -
dithiothreitol reductase; mechanism unknown; required forphylloquinone biosynthesis | NADPH + H+, proton + Oxidized dithiothreitol -> NADP+ + Dithiothreitol | chloroplast | - | - | -
phylloquinone:oxidized-dithiothreitol oxidoreductase | Vitamin K1 epoxide + Dithiothreitol -> H2O, water + Phylloquinone + Oxidized dithiothreitol | chloroplast | 1.17.4.4 | unknown gene | -
peptidyl-glutamate 4-carboxylase (2-methyl-3-phytyl-1,4-naphthoquinone-epoxidizing) | O2, oxygen + CO2, carbon dioxide + Phylloquinol + Gla protein precursor -> H2O, water + Vitamin K1 epoxide + Gla protein | chloroplast | 4.1.1.90 | unknown gene | -
recycling of Gla protein precursor; mechanism unknown; required for phylloquinone biosynthesis | Gla protein -> CO2, carbon dioxide + Gla protein precursor | chloroplast | - | - | -

Genes: At1g68890/At1g68900, At1g30520, GRMZM2G060156_T01.CDS, GRMZM2G060156_T02.CDS